Glycine, serine and threonine metabolism in Citrobacter portucalensis
Subsystem of 1639133.19 (emmamglass/ProbioticsAndWomensHealth), a genome-scale metabolic model of Citrobacter portucalensis. It holds 32 reactions and 43 genes.
The model file names no subsystems; reactions are grouped by the subsystem or pathway that their identifiers have in BiGG, VMH, KEGG or MetaCyc, so a group may be only a fragment of its pathway.
The model names genes by KEGG entries, such as cyo:CD187_20610. These are probably homologs, not this organism's own genes.

1. L-O-Phosphoserine phosphohydrolase, EC 3.1.3.3
   H2O + phosphoserine → L-Serine + Phosphate  (cytosol)
   Genes: cyo:CD187_20610

2. L-Serine Ammonia-Lyase, EC 4.2.1.13, 4.3.1.17, 4.3.1.19
   L-Serine → NH3 + Pyruvate  (cytosol)
   Genes: cpot:FOB25_11125 or pbf:CFX0092_A0351 or cyo:CD187_04880 or mtem:GCE86_30410 or cbra:A6J81_20305 or cyo:CD187_10145 or cpot:FOB25_14335

3. Tryptophan Synthase, EC 4.2.1.20
   L-Serine + Indoleglycerol phosphate ⇌ H2O + L-Tryptophan + Glyceraldehyde3-phosphate  (cytosol)
   Genes: cyo:CD187_10860 or cpot:FOB25_22390

4. Cdp-Diacylglycerol:L-Serine 3-Phosphatidyltransferase, EC 2.7.8.8
   L-Serine + CDP-diacylglycerol ⇌ CMP + H+ + ps_BS  (cytosol)
   Genes: cbra:A6J81_23425

5. 5,10-Methylenetetrahydrofolate:glycine hydroxymethyltransferase, EC 2.1.2.1
   L-Serine + Tetrahydrofolate ⇌ H2O + Glycine + 5-10-Methylenetetrahydrofolate  (cytosol)
   Genes: aji:C0Z10_10315 or cyo:CD187_06570

6. Acetyl-Coa:Glycine C-Acetyltransferase, EC 2.3.1.29
   Acetyl-CoA + Glycine ⇌ L-2-Amino-acetoacetate + CoA  (cytosol)
   Genes: cyo:CD187_00605

7. L-Threonine:NAD+ oxidoreductase, EC 1.1.1.103
   NAD + L-Threonine ⇌ NADH + H+ + L-2-Amino-acetoacetate  (cytosol)
   Genes: cpot:FOB25_11985

8. Rxn0-5234.M.Chlamyexp.L-Allo-Threonine, EC 4.1.2.48, 4.1.2.49, 4.1.2.5
   L-Allothreonine ⇌ Glycine + Acetaldehyde  (cytosol)
   Genes: cpot:FOB25_19755

9. Threonine Aldolase, EC 4.1.2.5
   L-Threonine ⇌ Glycine + Acetaldehyde  (cytosol)
   Genes: cpot:FOB25_19755

10. Glycine-Cleavage Complex (Lipoylprotein), Mitochondrial, EC 1.4.4.2
   Glycine + H+ + Lipoylprotein ⇌ CO2 + S-Aminomethyldihydrolipoylprotein  (cytosol)
   Genes: cpot:FOB25_15735

11. S-Aminomethyldihydrolipoylprotein:(6S)-Tetrahydrofolate Aminomethyltransferase (Ammonia-Forming), EC 2.1.2.10
   Tetrahydrofolate + S-Aminomethyldihydrolipoylprotein ⇌ 5-10-Methylenetetrahydrofolate + Dihydrolipolprotein + NH3  (cytosol)
   Genes: mym:A176_000558 or cpot:FOB25_15725

12. dihydrolipoylprotein:NAD+ oxidoreductase, EC 1.8.1.4
   NAD + Dihydrolipolprotein ⇌ Lipoylprotein + NADH + H+  (cytosol)
   Genes: cbra:A6J81_12800

13. Homoserine Dehydrogenase, EC 1.1.1.3
   L-Homoserine + NAD ⇌ NADH + H+ + L-Aspartate4-semialdehyde  (cytosol)
   Genes: cpot:FOB25_07620 or cyo:CD187_22970

14. Aspartate-Semialdehyde Dehydrogenase, EC 1.2.1.11
   4-Phospho-L-aspartate + NADPH + H+ ⇌ L-Aspartate4-semialdehyde + NADP + Phosphate  (cytosol)
   Genes: cyo:CD187_01435 or vsp:VS_0901 or kci:CKCE_0405

15. L-2,4-diaminobutyrate:2-oxoglutarate 4-aminotransferase, EC 2.6.1.-, 2.6.1.76
   L-Glutamate + L-Aspartate4-semialdehyde ⇌ L-2,4-Diaminobutyrate + 2-Oxoglutarate  (cytosol)
   Genes: cyo:CD187_10540

16. 3Php Transaminase, EC 2.6.1.52
   2-Oxoglutarate + phosphoserine ⇌ 3-Phosphonooxypyruvate + L-Glutamate  (cytosol)
   Genes: cyo:CD187_15280

17. Phosphoglycerate Dehydrogenase, EC 1.1.1.95
   NAD + 3-Phosphoglycerate ⇌ NADH + H+ + 3-Phosphonooxypyruvate  (cytosol)
   Genes: cyo:CD187_04225

18. N2-acetyl-L-2,4-diaminobutanoate amidohydrolase, EC 3.5.1.-, 3.5.1.125
   H2O + (2S)-2-acetamido-4-aminobutanoate ⇌ Acetate + L-2,4-Diaminobutyrate  (cytosol)
   Genes: daa:AKL17_0185

19. L-2,4-diaminobutanoate carboxy-lyase, EC 4.1.1.86
   H+ + L-2,4-Diaminobutyrate → CO2 + 1,3-Propanediamine  (cytosol)
   Genes: cyo:CD187_10545

20. Homoserine Dehydrogenase, EC 1.1.1.3
   NADP + L-Homoserine ⇌ NADPH + H+ + L-Aspartate4-semialdehyde  (cytosol)
   Genes: cpot:FOB25_07620 or cyo:CD187_22970

21. Aspartate Kinase, EC 2.7.2.4
   ATP + L-Aspartate ⇌ ADP + 4-Phospho-L-aspartate  (cytosol)
   Genes: cpot:FOB25_07620 or cyo:CD187_22455 or cyo:CD187_22970 or cpot:FOB25_22060

22. D-Glycerate Dehydrogenase, EC 1.1.1.79, 1.1.1.81
   NADP + Glycerate ⇌ NADPH + H+ + Hydroxypyruvate  (cytosol)
   Genes: cyo:CD187_00890 or cpot:FOB25_02720

23. D-Glycerate Dehydrogenase, EC 1.1.1.26, 1.1.1.29, 1.1.1.81
   NAD + Glycerate ⇌ NADH + H+ + Hydroxypyruvate  (cytosol)
   Genes: cyo:CD187_00890 or cpot:FOB25_02720

24. R09800, EC 3.5.4.44
   Ectoine + H2O ⇌ (2S)-2-acetamido-4-aminobutanoate  (cytosol)
   Genes: hel:HELO_3665 or hmn:HM131_02830

25. ATP:L-homoserine O-phosphotransferase, EC 2.7.1.39
   ATP + L-Homoserine → ADP + H+ + O-Phospho-L-homoserine  (cytosol)
   Genes: cyo:CD187_20520

26. O-Phospho-L-homoserine phospho-lyase (adding water), EC 4.2.3.1, 4.2.99.2
   O-Phospho-L-homoserine + H2O → Phosphate + L-Threonine  (cytosol)
   Genes: chyo:CHH_0674 or cpot:FOB25_07610

27. L-serine dehydratase, EC 4.3.1.19
   L-Threonine → NH3 + 2-Oxobutyrate  (cytosol)
   Genes: cpot:FOB25_11125 or pbf:CFX0092_A0351 or mtem:GCE86_30410 or cbra:A6J81_20305

28. choline,reduced-ferredoxin:oxygen oxidoreductase, EC 1.14.15.7
   Choline + O2 + 2 H+ + 2 Reducedferredoxin ⇌ Betaine aldehyde + 2 H2O + 2 Oxidizedferredoxin  (cytosol)
   Genes: cap:CLDAP_18710

29. Betaine-Aldehyde Dehydrogenase, EC 1.2.1.8
   H2O + NAD + Betaine aldehyde ⇌ BET + NADH + 2 H+  (cytosol)
   Genes: cpot:FOB25_00855

30. P-Cumic Alcohol:Nadp+ Oxidoreductase, EC 1.2.1.8
   H2O + NADP + Betaine aldehyde ⇌ NADPH + 2 H+ + BET  (cytosol)
   Genes: cpot:FOB25_00855

31. D-Serine Ammonia-Lyase, EC 4.3.1.18
   D-Serine → NH3 + Pyruvate  (cytosol)
   Genes: cpot:FOB25_11500

32. SARCOX-RXN, EC 1.5.3.1
   Sarcosine + H2O + O2 → H2O2 + Glycine + Formaldehyde  (cytosol)
   Genes: rga:RGR602_PC01436

Genes: cyo:CD187_15280, cyo:CD187_01435, vsp:VS_0901, kci:CKCE_0405, cyo:CD187_20610, cpot:FOB25_11125, pbf:CFX0092_A0351, mtem:GCE86_30410, cbra:A6J81_20305, cyo:CD187_04880, cyo:CD187_10145, cpot:FOB25_14335, mym:A176_000558, cpot:FOB25_15725, cyo:CD187_10860, cpot:FOB25_22390, cyo:CD187_00605, chyo:CHH_0674, cpot:FOB25_07610, cpot:FOB25_19755, cyo:CD187_10540, cpot:FOB25_07620, cyo:CD187_22970, cyo:CD187_22455, cpot:FOB25_22060, cyo:CD187_00890, cpot:FOB25_02720, hel:HELO_3665, hmn:HM131_02830, cyo:CD187_20520, cap:CLDAP_18710, cyo:CD187_04225, cpot:FOB25_00855, cpot:FOB25_11500, daa:AKL17_0185, cyo:CD187_10545, cpot:FOB25_11985, cbra:A6J81_12800, cpot:FOB25_15735, rga:RGR602_PC01436, cbra:A6J81_23425, aji:C0Z10_10315, cyo:CD187_06570